Path2Models BMID000000141538: Dioxin degradation
Organism: Marinobacter aquaeolei (strain ATCC 700491 / DSM 11845 / VT8)
6 reactions and 8 genes.
The model assigns no subsystems; reactions are grouped by the KEGG pathway of their KEGG reaction, so a group may be only a fragment of its pathway. Arrows are two-way because the pipeline did not curate directions.

reaction | equation | compartment | EC | gene rule | PMID
acetaldehyde:NAD+ oxidoreductase (CoA-acetylating) | H(+) + NADH(2-) + acetyl-CoA(4-) <=> CoA + acetaldehyde + NAD(+) | intracellular | 1.2.1.10 | Maqu_1235 or MetaCyc_GHYZ_440_MONOMER or MetaCyc_GHYZ_610_MONOMER or MetaCyc_GHYZ_1265_MONOMER or MetaCyc_GHYZ_3376_MONOMER or MetaCyc_GHYZ_3634_MONOMER | -
biphenyl,NADH2:oxygen oxidoreductase (2,3-hydroxylating) | H(+) + NADH(2-) + biphenyl + dioxygen <=> (1S,2R)-3-phenylcyclohexa-3,5-diene-1,2-diol + NAD(+) | intracellular | 1.14.12.18 | Maqu_0601 | -
biphenyl,NADH:oxygen oxidoreductase (2,3-hydroxylating) | H(+) + biphenyl + dioxygen + NADPH <=> (1S,2R)-3-phenylcyclohexa-3,5-diene-1,2-diol + NADP(+) | intracellular | 1.14.12.18 | Maqu_0601 | -
R05262 | H(+) + dioxygen + NADPH + 4-chlorobiphenyl <=> NADP(+) + (1S,2R)-3-(4-chlorophenyl)cyclohexa-3,5-diene-1,2-diol | intracellular | 1.14.12.18 | Maqu_0601 | -
biphenyl,NADH:oxygen oxidoreductase (2,3-hydroxylating) | H(+) + NADH(2-) + dioxygen + 4-chlorobiphenyl <=> (1S,2R)-3-(4-chlorophenyl)cyclohexa-3,5-diene-1,2-diol + NAD(+) | intracellular | 1.14.12.18 | Maqu_0601 | -
R03966 | (3E)-2-oxohex-3-enedioate <=> (3E)-2-oxohex-3-enedioate | intracellular | 5.3.2.-, 5.3.2.6 | Maqu_3903 | -

Genes: Maqu_3903, Maqu_1235, MetaCyc_GHYZ_440_MONOMER, MetaCyc_GHYZ_610_MONOMER, MetaCyc_GHYZ_1265_MONOMER, MetaCyc_GHYZ_3376_MONOMER, MetaCyc_GHYZ_3634_MONOMER, Maqu_0601